Mus musculus (BaloniLab/iMiceBrain): Heparan sulfate degradation
Organism: Mus musculus
27 reactions and 6 genes.

1. Heparan sulfate proteoglycan protease, lysosome (endosome)
   H2O + Heparan Sulfate Proteoglycan -> Protein-Linked Serine Residue (Glycosaminoglycan Attachment Site) + Heparan Sulfate, Free Chain  (lysosome)

2. N-acetylglucosamine-6-sulfatase, lysosomal
   H2O + Heparan Sulfate, Free Chain <-> H+ + Sulfate + Heparan Sulfate, Degradation Product 1  (lysosome)
   Genes: Gns

3. Heparan-N-sulfatase, lysosomal
   H2O + Heparan Sulfate, Degradation Product 1 -> H+ + Sulfate + Heparan Sulfate, Degradation Product 2  (lysosome)
   Genes: Sgsh

4. Heparan-glucosaminide N-acetyltransferase, lysosomal
   Acetyl Coenzyme A [cytoplasm] + Heparan Sulfate, Degradation Product 2 [lysosome] -> H+ [lysosome] + CoA [cytoplasm] + Heparan Sulfate, Degradation Product 3 [lysosome]

5. Alpha-N-acetylglucosaminidase, lysosomal
   H2O + Heparan Sulfate, Degradation Product 3 -> N-Acetyl-D-Glucosamine + Heparan Sulfate, Degradation Product 4  (lysosome)
   Genes: Naglu

6. Alpha-L-iduronidase, lysosomal
   H2O + Heparan Sulfate, Degradation Product 4 -> Heparan Sulfate, Degradation Product 5 + L-Iduronate  (lysosome)
   Genes: Idua

7. N-acetylglucosamine-6-sulfatase, lysosomal
   H2O + Heparan Sulfate, Degradation Product 5 <-> H+ + Sulfate + Heparan Sulfate, Degradation Product 6  (lysosome)
   Genes: Gns

8. Heparan-N-sulfatase, lysosomal
   H2O + Heparan Sulfate, Degradation Product 6 -> H+ + Sulfate + Heparan Sulfate, Degradation Product 7  (lysosome)
   Genes: Sgsh

9. Heparan-glucosaminide N-acetyltransferase, lysosomal
   Acetyl Coenzyme A [cytoplasm] + Heparan Sulfate, Degradation Product 7 [lysosome] -> H+ [lysosome] + CoA [cytoplasm] + Heparan Sulfate, Degradation Product 8 [lysosome]

10. Alpha-N-acetylglucosaminidase, lysosomal
   H2O + Heparan Sulfate, Degradation Product 8 -> N-Acetyl-D-Glucosamine + Heparan Sulfate, Degradation Product 9  (lysosome)
   Genes: Naglu

11. Beta-glucuronidase, lysosomal
   H2O + Heparan Sulfate, Degradation Product 9 -> D-Glucuronate + Heparan Sulfate, Degradation Product 10  (lysosome)
   Genes: Gusb

12. N-acetylglucosamine-3-sulfatase, lysosomal
   H2O + Heparan Sulfate, Degradation Product 10 <-> H+ + Sulfate + Heparan Sulfate, Degradation Product 11  (lysosome)

13. N-acetylglucosamine-6-sulfatase, lysosomal
   H2O + Heparan Sulfate, Degradation Product 11 <-> H+ + Sulfate + Heparan Sulfate, Degradation Product 12  (lysosome)
   Genes: Gns

14. Heparan-N-sulfatase, lysosomal
   H2O + Heparan Sulfate, Degradation Product 12 -> H+ + Sulfate + Heparan Sulfate, Degradation Product 13  (lysosome)
   Genes: Sgsh

15. Heparan-glucosaminide N-acetyltransferase, lysosomal
   Acetyl Coenzyme A [cytoplasm] + Heparan Sulfate, Degradation Product 13 [lysosome] -> H+ [lysosome] + CoA [cytoplasm] + Heparan Sulfate, Degradation Product 14 [lysosome]

16. Alpha-N-acetylglucosaminidase, lysosomal
   H2O + Heparan Sulfate, Degradation Product 14 -> N-Acetyl-D-Glucosamine + Heparan Sulfate, Degradation Product 15  (lysosome)
   Genes: Naglu

17. Iduronate-2-sulfatase, lysosomal
   H2O + Heparan Sulfate, Degradation Product 15 -> H+ + Sulfate + Heparan Sulfate, Degradation Product 16  (lysosome)
   Genes: Ids

18. Alpha-L-iduronidase, lysosomal
   H2O + Heparan Sulfate, Degradation Product 16 -> L-Iduronate + Heparan Sulfate, Degradation Product 17  (lysosome)
   Genes: Idua

19. N-acetylglucosamine-3-sulfatase, lysosomal
   H2O + Heparan Sulfate, Degradation Product 17 <-> H+ + Sulfate + Heparan Sulfate, Degradation Product 18  (lysosome)

20. Heparan-N-sulfatase, lysosomal
   H2O + Heparan Sulfate, Degradation Product 18 -> H+ + Sulfate + Heparan Sulfate, Degradation Product 19  (lysosome)
   Genes: Sgsh

21. Heparan-glucosaminide N-acetyltransferase, lysosomal
   Acetyl Coenzyme A [cytoplasm] + Heparan Sulfate, Degradation Product 19 [lysosome] -> H+ [lysosome] + CoA [cytoplasm] + Heparan Sulfate, Degradation Product 20 [lysosome]

22. Alpha-N-acetylglucosaminidase, lysosomal
   H2O + Heparan Sulfate, Degradation Product 20 -> N-Acetyl-D-Glucosamine + Idoa2S-Beta-1,4-GlcNac(3S)-Alpha-1,4-Glca-Beta-1,3-Gal-Beta-1,3-Gal-Beta-1,4-Xylose  (lysosome)
   Genes: Naglu

23. Iduronate-2-sulfatase, lysosomal
   H2O + Idoa2S-Beta-1,4-GlcNac(3S)-Alpha-1,4-Glca-Beta-1,3-Gal-Beta-1,3-Gal-Beta-1,4-Xylose -> H+ + Sulfate + Idoa-Beta-1,4-GlcNac(3S)-Alpha-1,4-Glca-Beta-1,3-Gal-Beta-1,3-Gal-Beta-1,4-Xylose  (lysosome)
   Genes: Ids

24. Alpha-L-iduronidase, lysosomal
   H2O + Idoa-Beta-1,4-GlcNac(3S)-Alpha-1,4-Glca-Beta-1,3-Gal-Beta-1,3-Gal-Beta-1,4-Xylose -> L-Iduronate + GlcNac(3S)-Alpha-1,4-Glca-Beta-1,3-Gal-Beta-1,3-Gal-Beta-1,4-Xylose  (lysosome)
   Genes: Idua

25. N-acetylglucosamine-3-sulfatase, lysosomal
   H2O + GlcNac(3S)-Alpha-1,4-Glca-Beta-1,3-Gal-Beta-1,3-Gal-Beta-1,4-Xylose <-> H+ + Sulfate + GlcNac-Glca-(Gal)2-Xyl  (lysosome)

26. Alpha-N-acetylglucosaminidase, lysosomal
   H2O + GlcNac-Glca-(Gal)2-Xyl -> N-Acetyl-D-Glucosamine + Glca-Beta-1,3-Gal-Beta-1,3-Gal-Beta-1,4-Xylose  (lysosome)
   Genes: Naglu

27. Degradation of proteoglycan linkage region, lysosomal
   3 H2O + Glca-Beta-1,3-Gal-Beta-1,3-Gal-Beta-1,4-Xylose -> 2 D-Galactose + D-Glucuronate + Aldehydo-D-Xylose  (lysosome)

Genes: Gusb, Naglu, Sgsh, Idua, Ids, Gns